Alanine and aspartate metabolism in Escherichia coli MP021552 12
Subsystem of AGORA2 Escherichia coli MP021552 12, a genome-scale metabolic model of Escherichia coli MP021552 12, version 2.01. It holds 12 reactions and 19 genes.

- L-alanine ⇌ D-alanine in the cytosol. Alanine Racemase (EC 5.1.1.1), encoded by 1116135.3.1543.peg or 1116135.3.4603.peg. Rhea 20252; KEGG R00401; MetaNetX MNXR95693.
- 2 D-alanine + ATP → ADP + D-Alanyl-D-alanine + H+ + phosphate in the cytosol. D-alanine--D-alanine ligase (EC 6.3.2.4), no gene assigned. MetaNetX MNXR614.
- D-alanine + FAD + H2O → FADH2 + Ammonium + Pyruvate in the cytosol. D-Amino acid dehydrogenase (EC 1.4.99.1), encoded by ECMP02155212_RS18390 or WP_001566340.1. MetaNetX MNXR82105.
- N-acetyl-L-aspartate(2-) + H2O → Acetate + L-aspartate in the cytosol. N-Acetyl-L-Aspartate Amidohydrolase (EC 3.5.1.15), encoded by ECMP02155212_RS15865. MetaNetX MNXR101806.
- L-aspartate + ATP + L-citrulline → AMP + N(omega)-(L-Arginino)succinate + H+ + Diphosphate in the cytosol. Argininosuccinate Synthase (EC 6.3.4.5), encoded by 1116135.3.3636_23.peg. Rhea 10935; KEGG R01954; MetaNetX MNXR95949.
- N(omega)-(L-Arginino)succinate ⇌ L-arginine + Fumarate in the cytosol. Argininosuccinate Lyase (EC 4.3.2.1), encoded by 1116135.3.1496_25.peg or 1116135.3.4479_26.peg. Rhea 24023; KEGG R01086; MetaNetX MNXR95948.
- L-aspartate + ATP + L-glutamine + H2O → AMP + L-asparagine + L-glutamate + H+ + Diphosphate in the cytosol. Asparagine Synthase (Glutamine-Hydrolysing) (EC 6.3.5.4), encoded by 1116135.3.764_11.peg. Rhea 12231; KEGG R00578; MetaNetX MNXR96059.
- L-aspartate + ATP + Ammonium ⇌ ADP + L-asparagine + H+ + phosphate in the cytosol. L Aspartate ammonia ligase ADP forming, encoded by WP_001681943.1 or ECMP02155212_RS09800 or WP_001681453.1. MetaNetX MNXR93660.
- L-asparagine + H2O → L-aspartate + Ammonium in the cytosol. L-Asparagine Amidohydrolase / Cyanoamino Acid Metabolism / Nitrogen Metabolism Ec:3.5.1.1 Ec:3.5.1.38, encoded by 1116135.3.2101_16.peg or 1116135.3.3376_15.peg. MetaNetX MNXR81754.
- L-aspartate + ATP + Ammonium → AMP + L-asparagine + H+ + Diphosphate in the cytosol. asparagine synthetase (EC 6.3.1.1), encoded by 1116135.3.4263.peg. MetaNetX MNXR81756.
- L-aspartate → Fumarate + Ammonium in the cytosol. L-aspartase (EC 4.3.1.1), encoded by ECMP02155212_RS03835 or WP_000069437.1. Rhea 16604; KEGG R00490; MetaNetX MNXR96099.
- 2-Oxoglutarate + L-aspartate ⇌ L-glutamate + Oxaloacetate in the cytosol. Aspartate Transaminase (EC 2.6.1.1), encoded by 1116135.3.1191.peg or 1116135.3.288.peg. Rhea 21827; KEGG R00355; MetaNetX MNXR96079.